AGORA2 Klebsiella pneumoniae subsp pneumoniae WGLW5: Arginine and proline metabolism
Organism: Klebsiella pneumoniae subsp pneumoniae WGLW5
47 reactions and 107 genes.
Reactions are grouped by the subsystem they have in other AGORA2 strains.

1. 1-Pyrroline-4-hydroxy-2-carboxylate aminohydrolase (decyclizing) (1P4H2CBXLAH), EC 3.5.4.22
   1-Pyrroline-4-hydroxy-2-carboxylate + H2O + H+ <=> 2,5-Dioxopentanoate + Ammonium  (cytoplasm)
   Genes: HMPREF1308_RS24330

2. trans-4-Hydroxy-L-proline 2-epimerase (4HPROI), EC 5.1.1.8
   trans-4-hydroxy-L-proline <=> cis-4-Hydroxy-D-proline  (cytoplasm)
   Genes: WP_002912648.1

3. 5-deoxyadenosine nuclosidase (5DOAN)
   5-Deoxyadenosine + H2O => 5-deoxyribose + Adenine  (cytoplasm)

4. acetylglutamate kinase (ACGK), EC 2.7.2.8
   N-acetyl-L-glutamate(2-) + ATP => N-acetyl-L-gamma-glutamyl phosphate(3-) + ADP  (cytoplasm)
   Genes: HMPREF1308_RS00610 or WP_004181638.1 or WP_004181638.1 or HMPREF1308_RS00610

5. N-acetylornithine carbamoyltransferase (ACOCT), EC 2.1.3.9
   N(2)-acetyl-L-ornithine + Carbamoyl phosphate => N-Acetyl-L-citrulline + phosphate  (cytoplasm)
   Genes: HMPREF1308_RS12110 or WP_004185061.1 or HMPREF1308_RS20490 or WP_004183332.1 or WP_004183651.1 or WP_004183333.1 or HMPREF1308_RS09455 or WP_002895753.1 or WP_004183482.1 or WP_004185604.1

6. Trans-aconitate methyltransferase (ACONMT), EC 2.1.1.144
   trans-Aconitate + S-Adenosyl-L-methionine => E-3-carboxy-2-pentenedioate 6-methyl ester + S-Adenosyl-L-homocysteine  (cytoplasm)
   Genes: WP_004176221.1 or HMPREF1308_RS18275

7. S-Adenosyl-L-methionine:[myelin-basic-protein]-arginine N-omega methyltransferase (MBPAOMT)
   S-Adenosyl-L-methionine + [Myeline basic protein] L-arginine <=> S-Adenosyl-L-homocysteine + H+ + [Myeline basic protein] N(omega)-methyl-L-arginine  (cytoplasm)
   Genes: WP_004142270.1 or WP_004186439.1

8. acetylornithine transaminase (ACOTA), EC 2.6.1.11
   N(2)-acetyl-L-ornithine + 2-Oxoglutarate <=> 2-acetamido-5-oxopentanoate + L-glutamate  (cytoplasm)
   Genes: HMPREF1308_RS07490

9. glutamate 5-kinase (GLU5K), EC 2.7.2.11
   ATP + L-glutamate => ADP + L-Glutamate 5-phosphate  (cytoplasm)
   Genes: HMPREF1308_RS24755 or WP_004144574.1 or WP_004185484.1 or HMPREF1308_RS14880 or WP_004175486.1

10. Glutamate-5-semialdehyde dehydrogenase, reversible (G5SDr), EC 1.2.1.41
   L-Glutamate 5-phosphate + H+ + NADPH <=> L-Glutamate 5-semialdehyde + NADP+ + phosphate  (cytoplasm)
   Genes: HMPREF1308_RS24760

11. Adenosylmethionine Decarboxylase (ADMDC), EC 4.1.1.50
   S-Adenosyl-L-methionine + H+ => S-Adenosylmethioninamine + CO2  (cytoplasm)
   Genes: HMPREF1308_RS25510

12. allophanate hydrolase (ALPHNH), EC 3.5.1.54
   Allophanate + H2O + 3 H+ => 2 CO2 + 2 Ammonium  (cytoplasm)
   Genes: WP_004181711.1 or ((HMPREF1308_RS22540 or HMPREF1308_RS01665) and (HMPREF1308_RS22535 or HMPREF1308_RS01665))

13. amidase (AMID), EC 3.5.1.4
   4-Guanidinobutanamide + H2O => 4-Guanidinobutanoate + Ammonium  (cytoplasm)
   Genes: HMPREF1308_RS24980 or HMPREF1308_RS22860

14. 4-Guanidinobutanoate amidinohydrolase (4GBTAH)
   4-Guanidinobutanoate + H2O <=> 4-Aminobutanoate + Urea  (cytoplasm)
   Genes: HMPREF1308_RS23000 or WP_004183377.1 or HMPREF1308_RS07460 or WP_004185935.1 or HMPREF1308_RS16425

15. L-Arginine:glycine amidinotransferase (ARGAMDTR)
   4-Aminobutanoate + L-arginine <=> 4-Guanidinobutanoate + Ornithine  (cytoplasm)
   Genes: HMPREF1308_RS12115 or WP_004185059.1 or HMPREF1308_RS20495 or HMPREF1308_RS00640 or WP_002887897.1 or HMPREF1308_RS26040 or WP_004183650.1

16. urease (UREA), EC 3.5.1.5
   H2O + 2 H+ + Urea => CO2 + 2 Ammonium  (cytoplasm)
   Genes: (HMPREF1308_RS08970 and HMPREF1308_RS08975 and HMPREF1308_RS08980) or (HMPREF1308_RS08965 and (HMPREF1308_RS08955 or WP_002916877.1) and (HMPREF1308_RS08985 or WP_004185674.1) and (WP_004150924.1 or HMPREF1308_RS08960))

17. amidase (AMID2), EC 3.5.1.4
   H2O + 2-Phenylacetamide => Ammonium + phenylacetate  (cytoplasm)
   Genes: HMPREF1308_RS24980 or HMPREF1308_RS22860

18. amidase (AMID4), EC 3.5.1.4
   Acetamide + H2O => Acetate + Ammonium  (cytoplasm)
   Genes: HMPREF1308_RS24980 or HMPREF1308_RS22860

19. amidase (AMID5), EC 3.5.1.4
   Acrylamide + H2O => acrylate + Ammonium  (cytoplasm)
   Genes: HMPREF1308_RS24980 or HMPREF1308_RS22860

20. arginine decarboxylase (ARGDC), EC 4.1.1.19
   L-arginine + H+ => agmatinium(2+) + CO2  (cytoplasm)
   Genes: HMPREF1308_RS09440 or WP_004149805.1

21. agmatinase (AGMT), EC 3.5.3.11
   agmatinium(2+) + H2O => Putrescine + Urea  (cytoplasm)
   Genes: WP_002916572.1 or HMPREF1308_RS09445 or WP_004145693.1

22. Spermidine:putrescine 4-aminobutyltransferase (PSCNABT)
   Putrescine + Spermidine <=> trimethylenediaminium + Homospermidine  (cytoplasm)
   Genes: WP_004187289.1 or HMPREF1308_RS00685

23. Putrescine:putrescine 4-aminobutyltransferase (ammonia-forming) (PTRCABT)
   2 Putrescine <=> Homospermidine + Ammonium  (cytoplasm)
   Genes: HMPREF1308_RS00685 or WP_004187289.1

24. Putrescine Transaminase (PTRCTA), EC 2.6.1.29
   2-Oxoglutarate + Putrescine => 4-Aminobutanal + L-glutamate  (cytoplasm)
   Genes: HMPREF1308_RS08585 or WP_004185761.1

25. Arginine racemase (ARGR)
   L-arginine <=> D-arginine  (cytoplasm)
   Genes: HMPREF1308_RS05100 or HMPREF1308_RS12490

26. Arginine succinyltransferase (AST), EC 2.3.1.109
   L-arginine + Succinyl-CoA => CoA + H+ + N2-Succinyl-L-arginine  (cytoplasm)
   Genes: HMPREF1308_RS20030 or HMPREF1308_RS19075 or WP_002902981.1 or WP_004183681.1

27. Succinylarginine dihydrolase (SADH), EC 2.6.1.69
   2 H2O + 2 H+ + N2-Succinyl-L-arginine => CO2 + 2 Ammonium + N2-Succinyl-L-ornithine  (cytoplasm)
   Genes: WP_004148240.1 or WP_004179412.1 or HMPREF1308_RS20020 or HMPREF1308_RS19065

28. Succinylornithine transaminase (SOTA), EC 2.6.1.81
   2-Oxoglutarate + N2-Succinyl-L-ornithine => L-glutamate + N2-Succinyl-L-glutamate 5-semialdehyde  (cytoplasm)
   Genes: HMPREF1308_RS19080 or HMPREF1308_RS20035

29. Succinylglutamic semialdehyde dehydrogenase (SGSAD), EC 1.2.1.71
   H2O + NAD+ + N2-Succinyl-L-glutamate 5-semialdehyde => 2 H+ + NADH + N2-Succinyl-L-glutamate  (cytoplasm)
   Genes: HMPREF1308_RS19070 or HMPREF1308_RS20025

30. Succinylglutamate desuccinylase (SGDS), EC 3.5.1.96
   H2O + N2-Succinyl-L-glutamate => L-glutamate + Succinate  (cytoplasm)
   Genes: WP_004176358.1 or WP_004183682.1 or HMPREF1308_RS19060 or HMPREF1308_RS20015 or HMPREF1308_RS20015 or WP_004183682.1 or HMPREF1308_RS19060 or WP_004176358.1

31. Creatinine iminohydrolase (CRTNIH)
   creatinine + H2O + H+ <=> N-Methylhydantoin + Ammonium  (cytoplasm)
   Genes: HMPREF1308_RS19760 or WP_002901778.1

32. L-Erythro-4-Hydroxyglutamate:2-Oxoglutarate Aminotransferase (EHGLAT), EC 2.6.1.1
   2-Oxoglutarate + erythro-4-hydroxy-L-glutamate(1-) => 4-hydroxy-2-oxoglutarate(2-) + L-glutamate  (cytoplasm)
   Genes: HMPREF1308_RS23325 or HMPREF1308_RS21395 or HMPREF1308_RS19340 or HMPREF1308_RS23970 or HMPREF1308_RS23320

33. 2-dehydro-3-deoxy-phosphogluconate aldolase (DDPGA), EC 4.1.2.14
   4-hydroxy-2-oxoglutarate(2-) <=> glyoxylate + Pyruvate  (cytoplasm)
   Genes: ((HMPREF1308_RS03675 or HMPREF1308_RS14520) and HMPREF1308_RS14520) or HMPREF1308_RS03675 or HMPREF1308_RS14520

34. gamma-glutamyl-gamma aminobutyric acid dehydrogenase (GGGABADr), EC 1.2.1.-
   gamma-glutamyl-gamma-butyraldehyde + H2O + NADP+ <=> gamma-glutamyl-gamma aminobutyric acid + 2 H+ + NADPH  (cytoplasm)
   Genes: HMPREF1308_RS21035 or WP_002920570.1 or WP_004185001.1 or WP_004184128.1 or HMPREF1308_RS17720 or HMPREF1308_RS07230

35. Gamma-glutamyl-gamma aminobutyric acid dehydrogenase, NAD (GGGABARr), EC 1.2.1.-
   gamma-glutamyl-gamma-butyraldehyde + H2O + NAD+ <=> gamma-glutamyl-gamma aminobutyric acid + 2 H+ + NADH  (cytoplasm)
   Genes: HMPREF1308_RS21035 or WP_002920570.1 or WP_004185001.1 or WP_004184128.1 or HMPREF1308_RS17720 or HMPREF1308_RS07230

36. methylthioadenosine nucleosidase (MTAN), EC 3.2.2.16
   5-Methylthioadenosine + H2O => 5-Methylthio-D-ribose + Adenine  (cytoplasm)
   Genes: HMPREF1308_RS25265 and HMPREF1308_RS25265

37. 5-methylthioribose kinase (MTRK), EC 2.7.1.100
   5-Methylthio-D-ribose + ATP => 5-Methylthio-5-deoxy-D-ribose 1-phosphate + ADP + H+  (cytoplasm)
   Genes: HMPREF1308_RS23030

38. 5-Methylthioribose-1-Phosphate Isomerase (MTRI), EC 5.3.1.23
   5-Methylthio-5-deoxy-D-ribose 1-phosphate <=> 5-Methylthio-5-deoxy-D-ribulose 1-phosphate  (cytoplasm)
   Genes: HMPREF1308_RS23025

39. 5-Methylthio-5-Deoxy-D-Ribulose 1-Phosphate Dehydratase (MDRPD), EC 4.2.1.109
   5-Methylthio-5-deoxy-D-ribulose 1-phosphate => 2,3-diketo-5-methylthio-1-phosphopentane + H2O  (cytoplasm)
   Genes: HMPREF1308_RS22985

40. L-ProlineNADP+ 5-oxidoreductase (P5CRyr), EC 1.5.1.2
   NADP+ + L-proline <=> 1-Pyrroline-5-carboxylate + 2 H+ + NADPH  (cytoplasm)
   Genes: WP_004183152.1 or HMPREF1308_RS24515

41. L-ProlineNAD+ 5-Oxidoreductase (PRO1x), EC 1.5.1.2, 1.5.99.8
   NAD+ + L-proline => 1-Pyrroline-5-carboxylate + 2 H+ + NADH  (cytoplasm)
   Genes: WP_004183152.1 or HMPREF1308_RS24515

42. Proline Dehydrogenase (PROD2), EC 1.5.-.-, 1.5.99.8
   FAD + L-proline => 1-Pyrroline-5-carboxylate + FADH2 + H+  (cytoplasm)
   Genes: HMPREF1308_RS20920

43. Proline dehydrogenase (trans-4-Hydroxy-L-proline) (PROD3), EC 1.5.99.8
   trans-4-hydroxy-L-proline + FAD <=> L-1-Pyrroline-3-hydroxy-5-carboxylate + FADH2 + H+  (cytoplasm)
   Genes: HMPREF1308_RS20920

44. Glutathionylspermidine amidase (GSPMDA), EC 3.5.1.78
   Glutathionylspermidine + H2O => Reduced glutathione + Spermidine  (cytoplasm)
   Genes: HMPREF1308_RS09220 or HMPREF1308_RS26425

45. Glutathionylspermidine synthetase (GSPMDS), EC 6.3.1.8
   ATP + Reduced glutathione + Spermidine => ADP + Glutathionylspermidine + H+ + phosphate  (cytoplasm)
   Genes: HMPREF1308_RS09220

46. Spermidine acetyltransferase (SPMDAT1), EC 2.3.1.57
   Acetyl-CoA + Spermidine => N(1)-acetylspermidinium(2+) + CoA + H+  (cytoplasm)
   Genes: WP_004179730.1 or HMPREF1308_RS18640

47. Spermidine acetyltransferase (N8) (SPMDAT2), EC 2.3.1.57, 2.6.1.29
   Acetyl-CoA + Spermidine => CoA + H+ + N(8)-acetylspermidinium(2+)  (cytoplasm)
   Genes: HMPREF1308_RS18640 or WP_004179730.1

Genes: HMPREF1308_RS24330, HMPREF1308_RS23000, WP_004183377.1, HMPREF1308_RS07460, WP_004185935.1, HMPREF1308_RS16425, WP_002912648.1, HMPREF1308_RS00610, WP_004181638.1, HMPREF1308_RS12110, WP_004185061.1, HMPREF1308_RS20490, WP_004183332.1, WP_004183651.1, WP_004183333.1, HMPREF1308_RS09455, WP_002895753.1, WP_004183482.1, WP_004185604.1, WP_004176221.1, HMPREF1308_RS18275, HMPREF1308_RS07490, HMPREF1308_RS25510, WP_002916572.1, HMPREF1308_RS09445, WP_004145693.1, WP_004181711.1, HMPREF1308_RS22540, HMPREF1308_RS01665, HMPREF1308_RS22535, HMPREF1308_RS24980, HMPREF1308_RS22860, HMPREF1308_RS12115, WP_004185059.1, HMPREF1308_RS20495, HMPREF1308_RS00640, WP_002887897.1, HMPREF1308_RS26040, WP_004183650.1, HMPREF1308_RS09440, WP_004149805.1, HMPREF1308_RS05100, HMPREF1308_RS12490, HMPREF1308_RS20030, HMPREF1308_RS19075, WP_002902981.1, WP_004183681.1, HMPREF1308_RS19760, WP_002901778.1, HMPREF1308_RS03675, HMPREF1308_RS14520, HMPREF1308_RS23325, HMPREF1308_RS21395, HMPREF1308_RS19340, HMPREF1308_RS23970, HMPREF1308_RS23320, HMPREF1308_RS24760, HMPREF1308_RS21035, WP_002920570.1, WP_004185001.1, WP_004184128.1, HMPREF1308_RS17720, HMPREF1308_RS07230, HMPREF1308_RS24755, WP_004144574.1, WP_004185484.1, HMPREF1308_RS14880, WP_004175486.1, HMPREF1308_RS09220, HMPREF1308_RS26425, WP_004142270.1, WP_004186439.1, HMPREF1308_RS22985, HMPREF1308_RS25265, HMPREF1308_RS23025, HMPREF1308_RS23030, WP_004183152.1, HMPREF1308_RS24515, HMPREF1308_RS20920, WP_004187289.1, HMPREF1308_RS00685, HMPREF1308_RS08585, WP_004185761.1, WP_004148240.1, WP_004179412.1, HMPREF1308_RS20020, HMPREF1308_RS19065, WP_004176358.1, WP_004183682.1, HMPREF1308_RS19060, HMPREF1308_RS20015, HMPREF1308_RS19070, HMPREF1308_RS20025, HMPREF1308_RS19080, HMPREF1308_RS20035, WP_004179730.1, HMPREF1308_RS18640, HMPREF1308_RS08970, HMPREF1308_RS08975, HMPREF1308_RS08980, HMPREF1308_RS08965, HMPREF1308_RS08955, WP_002916877.1, HMPREF1308_RS08985, WP_004185674.1, WP_004150924.1, HMPREF1308_RS08960